One subsystem of EMBL GEMs Clostridium hylemonae DSM 15053, a genome-scale metabolic model of Clostridium hylemonae DSM 15053: 4 reactions and 3 genes.
The model file names no subsystems; reactions are grouped by the subsystem or pathway that their identifiers have in BiGG, VMH, KEGG or MetaCyc, so a group may be only a fragment of its pathway.

- Alpha-D-Galactose 1-phosphate + H+ + UTP <-> Diphosphate + UDPgalactose in the cytosol. Galactose 1 phosphate uridylyltransferase (EC 2.7.7.64), encoded by WP_006442718.1.
- H2O + Raffinose -> D-Galactose + Sucrose in the cytosol. Raffinose galactohydrolase (EC 3.2.1.22), encoded by WP_040434743.1.
- H2O + Tryptophanyl-beta-D-glucuronide -> D-Glucuronate + H+ + L-Tryptophan in the cytosol. Beta-glucuronidase (tryptophanyl), encoded by WP_006443340.1.
- L-Tryptophan + UDP-D-glucuronate <-> UDP + Tryptophanyl-beta-D-glucuronide in the cytosol. Glucuronosyltransferase (tryptophanyl), no gene assigned.

Subsystem: Galactose metabolism